# Tryptophan metabolism - Pseudomonas sp. KU43P
KEGG pathway pskp00380
Organism: Pseudomonas sp. KU43P (Prokaryotes > Bacteria > other Gammaproteobacteria > Pseudomonas)
The steps and any description are KEGG's general ones. This genome's genes are matched to them by orthology.
Only part of this genome's gene assignments is listed here.
Class: Metabolism > Amino acid metabolism

Reactions
3-Hydroxyanthranilate => Cinnavalininate. 2 3-Hydroxyanthranilate + 4 Oxygen <=> Cinnavalininate + 2 Superoxide + 2 Hydrogen peroxide + 2 H+ (R02670, EC 1.11.1.21, 1.11.1.6). Catalysed by catalase: katE (KU43P_00720), KU43P_28560; catalase-peroxidase: katG (KU43P_20400).
2-Oxoadipate => Glutaryl-CoA. 2-Oxoadipate + CoA + NAD+ <=> Glutaryl-CoA + CO2 + NADH + H+ (R01933, EC 1.2.1.-). Catalysed by dihydrolipoyl dehydrogenase: lpdV (KU43P_15090), lpdA (KU43P_17390).
Crotonoyl-CoA => (S)-3-Hydroxybutanoyl-CoA. (S)-3-Hydroxybutanoyl-CoA <=> Crotonoyl-CoA + H2O (R03026, EC 4.2.1.17). Catalysed by enoyl-CoA hydratase: KU43P_25890; 3-hydroxyacyl-CoA dehydrogenase / enoyl-CoA hydratase / 3-hydroxybutyryl-CoA epimerase / enoyl-CoA isomerase: fadB (KU43P_37160).
(S)-3-Hydroxybutanoyl-CoA => Acetoacetyl-CoA. (S)-3-Hydroxybutanoyl-CoA + NAD+ <=> Acetoacetyl-CoA + NADH + H+ (R01975, EC 1.1.1.35). Catalysed by 3-hydroxyacyl-CoA dehydrogenase / enoyl-CoA hydratase / 3-hydroxybutyryl-CoA epimerase / enoyl-CoA isomerase: fadB.
Acetoacetyl-CoA => Acetyl-CoA. 2 Acetyl-CoA <=> CoA + Acetoacetyl-CoA (R00238, EC 2.3.1.9). Catalysed by acetyl-CoA C-acetyltransferase: KU43P_06230.
